Fatty acid biosynthesis in Listeria monocytogenes L312
Subsystem of Path2Models BMID000000142215, a genome-scale metabolic model of Listeria monocytogenes L312. It holds 42 reactions and 14 genes.
The model assigns no subsystems; reactions are grouped by the KEGG pathway of their KEGG reaction, so a group may be only a fragment of its pathway. Arrows are two-way because the pipeline did not curate directions.

reaction | equation | compartment | EC | gene rule | PMID
Hexadecanoyl-[acyl-carrier protein]:malonyl-CoA C-acyltransferase(decarboxylating, oxoacyl- and enoyl-reducing) | H(+) + NADH(2-) + trans-Hexadec-2-enoyl-[acp] <-> NAD(+) + palmitoyl-[acyl-carrier protein] | intracellular | 1.3.1.9, 2.3.1.86 | LMOL312_0813 or LMOL312_0970 or LMOL312_1695 | -
Hexadecanoyl-[acyl-carrier protein:malonyl-CoA C-acyltransferase(decarboxylating, oxoacyl- and enoyl-reducing and thioester-hydrolysing) | H(+) + trans-Hexadec-2-enoyl-[acp] + NADPH <-> NADP(+) + palmitoyl-[acyl-carrier protein] | intracellular | 1.3.1.10, 2.3.1.85 | LMOL312_1695 or LMOL312_0813 or LMOL312_0970 | -
R07762 | CO(2) + 3-Oxostearoyl-[acp] + holo-[acyl-carrier protein] <-> carboxyacetyl-[acyl-carrier protein] + palmitoyl-[acyl-carrier protein] | intracellular | 2.3.1.179, 2.3.1.199, 2.3.1.41 | LMOL312_2220 | -
Acyl-[acyl-carrier-protein]:malonyl-[acyl-carrier-protein] C-acyltransferase (decarboxylating) | acetyl-[acyl-carrier protein] + carboxyacetyl-[acyl-carrier protein] <-> acetoacetyl-[acyl-carrier protein] + CO(2) + holo-[acyl-carrier protein] | intracellular | 2.3.1.179, 2.3.1.180, 2.3.1.41, 2.3.1.85, 2.3.1.86 | LMOL312_2221 or LMOL312_2220 | -
acetyl-CoA:[acyl-carrier-protein] S-acetyltransferase | CoA + acetyl-[acyl-carrier protein] <-> acetyl-CoA(4-) + holo-[acyl-carrier protein] | intracellular | 2.3.1.179, 2.3.1.180, 2.3.1.38, 2.3.1.41, 2.3.1.85, 2.3.1.86 | LMOL312_2221 | -
Tetradecanoyl-[acyl-carrier protein]:malonyl-[acyl-carrier-protein] C-acyltransferase (decarboxylating) | CO(2) + 3-oxopalmitoyl-[acyl-carrier protein] + holo-[acyl-carrier protein] <-> carboxyacetyl-[acyl-carrier protein] + myristoyl-[acyl-carrier protein] | intracellular | 2.3.1.179, 2.3.1.180, 2.3.1.41, 2.3.1.85, 2.3.1.86 | LMOL312_2220 | -
dodecanoyl-[acyl-carrier-protein]:malonyl-[acyl-carrier-protein] C-acyltransferase (decarboxylating) | CO(2) + 3-Oxotetradecanoyl-[acp] + holo-[acyl-carrier protein] <-> carboxyacetyl-[acyl-carrier protein] + a dodecanoyl-[acp] | intracellular | 2.3.1.179, 2.3.1.180, 2.3.1.41, 2.3.1.85, 2.3.1.86 | LMOL312_2220 | -
Dodecanoyl-[acyl-carrier protein]:malonyl-CoA C-acyltransferase(decarboxylating, oxoacyl- and enoyl-reducing) | H(+) + NADH(2-) + trans-Dodec-2-enoyl-[acp] <-> a dodecanoyl-[acp] + NAD(+) | intracellular | 1.3.1.9, 2.3.1.86 | LMOL312_0813 or LMOL312_0970 or LMOL312_1695 | -
Dodecanoyl-[acyl-carrier protein]: malonyl-CoA C-acyltransferase(decarboxylating, oxoacyl- and enoyl-reducing and thioester-hydrolysing) | H(+) + trans-Dodec-2-enoyl-[acp] + NADPH <-> NADP(+) + a dodecanoyl-[acp] | intracellular | 1.3.1.10, 2.3.1.85 | LMOL312_1695 or LMOL312_0813 or LMOL312_0970 | -
Butyryl-[acyl-carrier protein]:malonyl-CoA C-acyltransferase(decarboxylating, oxoacyl- and enoyl-reducing and thioester-hydrolysing) | H(+) + But-2-enoyl-[acyl-carrier protein] + NADPH <-> Butyryl-[acp] + NADP(+) | intracellular | 1.3.1.10 | LMOL312_1695 or LMOL312_0813 or LMOL312_0970 | -
Butyryl-[acyl-carrier protein]:malonyl-CoA C-acyltransferase(decarboxylating, oxoacyl- and enoyl-reducing) | H(+) + NADH(2-) + But-2-enoyl-[acyl-carrier protein] <-> Butyryl-[acp] + NAD(+) | intracellular | 1.3.1.9, 2.3.1.86 | LMOL312_0813 or LMOL312_0970 or LMOL312_1695 | -
butyryl-[acyl-carrier protein]:malonyl-[acyl-carrier-protein] C-acyltransferase (decarboxylating) | CO(2) + 3-Oxohexanoyl-[acp] + holo-[acyl-carrier protein] <-> carboxyacetyl-[acyl-carrier protein] + Butyryl-[acp] | intracellular | 2.3.1.179, 2.3.1.180, 2.3.1.41, 2.3.1.85, 2.3.1.86 | LMOL312_2220 | -
Decanoyl-[acyl-carrier protein]:malonyl-[acyl-carrier-protein] C-acyltransferase (decarboxylating) | CO(2) + 3-Oxododecanoyl-[acp] + holo-[acyl-carrier protein] <-> decanoyl-[acyl-carrier protein] + carboxyacetyl-[acyl-carrier protein] | intracellular | 2.3.1.179, 2.3.1.180, 2.3.1.41, 2.3.1.85, 2.3.1.86 | LMOL312_2220 | -
Decanoyl-[acyl-carrier protein]:malonyl-CoA C-acyltransferase(decarboxylating, oxoacyl- and enoyl-reducing) | H(+) + NADH(2-) + trans-Dec-2-enoyl-[acp] <-> decanoyl-[acyl-carrier protein] + NAD(+) | intracellular | 1.3.1.9, 2.3.1.86 | LMOL312_0813 or LMOL312_0970 or LMOL312_1695 | -
Decanoyl-[acyl-carrier protein]:malonyl-CoA C-acyltransferase(decarboxylating, oxoacyl- and enoyl-reducing and thioester-hydrolysing) | H(+) + trans-Dec-2-enoyl-[acp] + NADPH <-> decanoyl-[acyl-carrier protein] + NADP(+) | intracellular | 1.3.1.10, 2.3.1.85 | LMOL312_1695 or LMOL312_0813 or LMOL312_0970 | -
Tetradecanoyl-[acyl-carrier protein]:malonyl-CoA C-acyltransferase(decarboxylating, oxoacyl- and enoyl-reducing and thioester-hydrolysing) | H(+) + trans-Tetradec-2-enoyl-[acp] + NADPH <-> NADP(+) + myristoyl-[acyl-carrier protein] | intracellular | 1.3.1.10, 2.3.1.85 | LMOL312_1695 or LMOL312_0813 or LMOL312_0970 | -
Tetradecanoyl-[acyl-carrier protein]:malonyl-CoA C-acyltransferase(decarboxylating, oxoacyl- and enoyl-reducing) | H(+) + NADH(2-) + trans-Tetradec-2-enoyl-[acp] <-> myristoyl-[acyl-carrier protein] + NAD(+) | intracellular | 1.3.1.9, 2.3.1.86 | LMOL312_0813 or LMOL312_0970 or LMOL312_1695 | -
Octanoyl-[acyl-carrier protein]:malonyl-CoA C-acyltransferase(decarboxylating, oxoacyl- and enoyl-reducing) | H(+) + NADH(2-) + trans-Oct-2-enoyl-[acp] <-> NAD(+) + octanoyl-[acyl-carrier protein] | intracellular | 1.3.1.9, 2.3.1.86 | LMOL312_0813 or LMOL312_0970 or LMOL312_1695 | -
Hexanoyl-[acyl-carrier protein]:malonyl-CoA C-acyltransferase(decarboxylating, oxoacyl- and enoyl-reducing) | H(+) + NADH(2-) + trans-Hex-2-enoyl-[acp] <-> Hexanoyl-[acp] + NAD(+) | intracellular | 1.3.1.9, 2.3.1.86 | LMOL312_0813 or LMOL312_0970 or LMOL312_1695 | -
Hexanoyl-[acyl-carrier protein]:oxoacyl- and enoyl-reducing and thioester-hydrolysing) | H(+) + trans-Hex-2-enoyl-[acp] + NADPH <-> Hexanoyl-[acp] + NADP(+) | intracellular | 1.3.1.10, 2.3.1.85 | LMOL312_1695 or LMOL312_0813 or LMOL312_0970 | -
hexanoyl-[acyl-carrier protein]:malonyl-[acyl-carrier-protein] C-acyltransferase (decarboxylating) | CO(2) + 3-Oxooctanoyl-[acp] + holo-[acyl-carrier protein] <-> carboxyacetyl-[acyl-carrier protein] + Hexanoyl-[acp] | intracellular | 2.3.1.179, 2.3.1.180, 2.3.1.41, 2.3.1.85, 2.3.1.86 | LMOL312_2220 | -
Octanoyl-[acyl-carrier protein]:malonyl-[acyl-carrier-protein] C-acyltransferase (decarboxylating) | CO(2) + 3-Oxodecanoyl-[acp] + holo-[acyl-carrier protein] <-> carboxyacetyl-[acyl-carrier protein] + octanoyl-[acyl-carrier protein] | intracellular | 2.3.1.179, 2.3.1.180, 2.3.1.41, 2.3.1.85, 2.3.1.86 | LMOL312_2220 | -
Malonyl-CoA:[acyl-carrier-protein] S-malonyltransferase | CoA + carboxyacetyl-[acyl-carrier protein] <-> malonyl-CoA(5-) + holo-[acyl-carrier protein] | intracellular | 2.3.1.0, 2.3.1.39, 2.3.1.85, 2.3.1.86 | LMOL312_1817 | -
Acetyl-CoA:carbon-dioxide ligase (ADP-forming) | H(+) + malonyl-CoA(5-) + ADP + phosphate <-> acetyl-CoA(4-) + ATP + bicarbonate | intracellular | 6.4.1.2 | LMOL312_1352 or LMOL312_1353 or LMOL312_1572 or LMOL312_1573 | -
Octanoyl-[acyl-carrier protein]:malonyl-CoA C-acyltransferase(decarboxylating, oxoacyl- and enoyl-reducing and thioester-hydrolysing) | H(+) + trans-Oct-2-enoyl-[acp] + NADPH <-> NADP(+) + octanoyl-[acyl-carrier protein] | intracellular | 1.3.1.10, 2.3.1.85 | LMOL312_1695 or LMOL312_0813 or LMOL312_0970 | -
R07763 | H(+) + 3-Oxostearoyl-[acp] + NADPH <-> 3-Hydroxyoctadecanoyl-[acp] + NADP(+) | intracellular | 1.1.1.100 | LMOL312_1392 or LMOL312_1816 or LMOL312_2780 | -
R07764 | H2O + (2E)-Octadecenoyl-[acp] <-> 3-Hydroxyoctadecanoyl-[acp] | intracellular | 4.2.1.134 | LMOL312_2484 | -
(3R)-3-Hydroxypalmitoyl-[acyl-carrier-protein]:NADP+ oxidoreductase | H(+) + 3-oxopalmitoyl-[acyl-carrier protein] + NADPH <-> (3R)-3-Hydroxypalmitoyl-[acyl-carrier protein] + NADP(+) | intracellular | 1.1.1.100, 2.3.1.85, 2.3.1.86 | LMOL312_1392 or LMOL312_1816 or LMOL312_2780 | -
(3R)-3-Hydroxypalmitoyl-[acyl-carrier-protein] hydro-lyase | H2O + trans-Hexadec-2-enoyl-[acp] <-> (3R)-3-Hydroxypalmitoyl-[acyl-carrier protein] | intracellular | 2.3.1.85, 2.3.1.86, 4.2.1.59, 4.2.1.61 | LMOL312_2484 | -
(3R)-3-Hydroxytetradecanoyl-[acyl-carrier-protein]:NADP+ oxidoreductase | H(+) + 3-Oxotetradecanoyl-[acp] + NADPH <-> (3R)-3-Hydroxytetradecanoyl-[acyl-carrier protein] + NADP(+) | intracellular | 1.1.1.100, 2.3.1.85, 2.3.1.86 | LMOL312_1392 or LMOL312_1816 or LMOL312_2780 | -
(3R)-3-Hydroxypalmitoyl-[acyl-carrier-protein] hydro-lyase | H2O + trans-Tetradec-2-enoyl-[acp] <-> (3R)-3-Hydroxytetradecanoyl-[acyl-carrier protein] | intracellular | 2.3.1.85, 2.3.1.86, 4.2.1.59, 4.2.1.61 | LMOL312_2484 | -
(3R)-3-Hydroxydodecanoyl-[acyl-carrier-protein]:NADP+ oxidoreductase | H(+) + 3-Oxododecanoyl-[acp] + NADPH <-> (R)-3-Hydroxydodecanoyl-[acp] + NADP(+) | intracellular | 1.1.1.100, 2.3.1.85, 2.3.1.86 | LMOL312_1392 or LMOL312_1816 or LMOL312_2780 | -
(3R)-3-Hydroxybutanoyl-[acyl-carrier-protein] hydro-lyase | H2O + trans-Dodec-2-enoyl-[acp] <-> (R)-3-Hydroxydodecanoyl-[acp] | intracellular | 2.3.1.85, 2.3.1.86, 4.2.1.58, 4.2.1.59, 4.2.1.60, 4.2.1.61 | LMOL312_2484 | -
(3R)-3-Hydroxydecanoyl-[acyl-carrier-protein]:NADP+ oxidoreductase | H(+) + 3-Oxodecanoyl-[acp] + NADPH <-> (3R)-3-Hydroxydecanoyl-[acyl-carrier protein] + NADP(+) | intracellular | 1.1.1.100, 2.3.1.85, 2.3.1.86 | LMOL312_1392 or LMOL312_1816 or LMOL312_2780 | -
(3R)-3-Hydroxybutanoyl-[acyl-carrier-protein] hydro-lyase | H2O + trans-Dec-2-enoyl-[acp] <-> (3R)-3-Hydroxydecanoyl-[acyl-carrier protein] | intracellular | 2.3.1.85, 2.3.1.86, 4.2.1.58, 4.2.1.59, 4.2.1.60, 4.2.1.61 | LMOL312_2484 | -
(3R)-3-Hydroxyoctanoyl-[acyl-carrier-protein]:NADP+ oxidoreductase | H(+) + 3-Oxooctanoyl-[acp] + NADPH <-> (3R)-3-Hydroxyoctanoyl-[acyl-carrier protein] + NADP(+) | intracellular | 1.1.1.100, 2.3.1.85, 2.3.1.86 | LMOL312_1392 or LMOL312_1816 or LMOL312_2780 | -
(3R)-3-Hydroxybutanoyl-[acyl-carrier-protein] hydro-lyase | H2O + trans-Oct-2-enoyl-[acp] <-> (3R)-3-Hydroxyoctanoyl-[acyl-carrier protein] | intracellular | 2.3.1.85, 2.3.1.86, 4.2.1.58, 4.2.1.59, 4.2.1.61 | LMOL312_2484 | -
(3R)-3-Hydroxyhexanoyl-[acyl-carrier-protein]:NADP+ oxidoreductase | H(+) + 3-Oxohexanoyl-[acp] + NADPH <-> (R)-3-Hydroxyhexanoyl-[acp] + NADP(+) | intracellular | 1.1.1.100, 2.3.1.85, 2.3.1.86 | LMOL312_1392 or LMOL312_1816 or LMOL312_2780 | -
(3R)-3-Hydroxybutanoyl-[acyl-carrier-protein] hydro-lyase | H2O + trans-Hex-2-enoyl-[acp] <-> (R)-3-Hydroxyhexanoyl-[acp] | intracellular | 2.3.1.85, 2.3.1.86, 4.2.1.58, 4.2.1.59 | LMOL312_2484 | -
(3R)-3-Hydroxybutanoyl-[acyl-carrier protein]:NADP+ oxidoreductase | H(+) + acetoacetyl-[acyl-carrier protein] + NADPH <-> NADP(+) + (3R)-3-Hydroxybutanoyl-[acyl-carrier protein] | intracellular | 1.1.1.100, 2.3.1.85, 2.3.1.86 | LMOL312_1392 or LMOL312_1816 or LMOL312_2780 | -
(3R)-3-Hydroxybutanoyl-[acyl-carrier-protein] hydro-lyase | H2O + But-2-enoyl-[acyl-carrier protein] <-> (3R)-3-Hydroxybutanoyl-[acyl-carrier protein] | intracellular | 4.2.1.58, 4.2.1.59 | LMOL312_2484 | -
R07765 | H(+) + NADH(2-) + (2E)-Octadecenoyl-[acp] <-> Octadecanoyl-[acyl-carrier protein] + NAD(+) | intracellular | 1.3.1.93 | LMOL312_0970 or LMOL312_0813 | -